One subsystem of 1262801.0 (lanl/friendlyNets), a genome-scale metabolic model of Clostridium sp. CAG:389: 6 reactions and 3 genes.
The model file names no subsystems; reactions are grouped by the subsystem or pathway that their identifiers have in BiGG, VMH, KEGG or MetaCyc, so a group may be only a fragment of its pathway.

reaction | equation | compartment | EC | gene rule | PMID
5,10-methylenetetrahydrofolate:NADP+ oxidoreductase | 5-10-Methylenetetrahydrofolate + NADP ⇌ 5-10-Methenyltetrahydrofolate + NADPH | cytosol | 1.5.1.5 | CDE91287.1 | -
5,10-Methenyltetrahydrofolate 5-hydrolase(decyclizing) | H2O + 5-10-Methenyltetrahydrofolate ⇌ 10-Formyltetrahydrofolate + H+ | cytosol | 3.5.4.9 | CDE91287.1 | -
Formate:tetrahydrofolate ligase (ADP-forming) | Tetrahydrofolate + ATP + Formate → ADP + Phosphate + 10-Formyltetrahydrofolate | cytosol | 6.3.4.3 | CDE90243.1 | -
5,6,7,8-Tetrahydrofolate:NADP+ oxidoreductase | NADP + Tetrahydrofolate ⇌ NADPH + H+ + Dihydrofolate | cytosol | 1.5.1.3 | CDE90140.1 | -
Dihydrofolate:NADP+ oxidoreductase | Dihydrofolate + NADP ⇌ Folate + NADPH + H+ | cytosol | 1.5.1.3 | CDE90140.1 | -
5-methyltetrahydrofolate:NAD+ oxidoreductase | NADH + H+ + 5-10-Methylenetetrahydrofolate → NAD + 5-Methyltetrahydrofolate | cytosol | 1.5.1.20 | - | -

Subsystem: One carbon pool by folate